D-Glutamine and D-glutamate metabolism in Porphyromonas gingivalis
Subsystem of 837.83 (emmamglass/reconstructor), a genome-scale metabolic model of Porphyromonas gingivalis. It holds 3 reactions and 3 genes.
The model file names no subsystems; reactions are grouped by the subsystem or pathway that their identifiers have in BiGG, VMH, KEGG or MetaCyc, so a group may be only a fragment of its pathway.
Gene identifiers with a prefix, such as pgi:PG_0581, appear to be sequence matches in KEGG and can belong to other species.

reaction | equation | compartment | EC | gene rule | PMID
UDP-N-acetylmuramate:L-alanine ligase (ADP-forming) | ATP + L-Alanine + UDP-MurNAc => UDP-N-acetylmuramoyl-L-alanine + ADP + Phosphate + H+ | cytosol | 6.3.2.8 | pgi:PG_0581 | -
UDP-N-acetylmuramoyl-L-alanine:D-glutamate ligase(ADP-forming) | D-Glutamate + UDP-N-acetylmuramoyl-L-alanine + ATP => UDP-N-acetylmuramoyl-L-alanyl-D-glutamate + ADP + Phosphate + H+ | cytosol | 6.3.2.9 | pgi:PG_0578 | -
Glutamate Racemase | L-Glutamate <=> D-Glutamate | cytosol | 5.1.1.3 | pgi:PG_0705 | -